Cardiolipin Biosynthesis CL(20:4(5Z,8Z,11Z,14Z)/20:4(5Z,8Z,11Z,14Z)/22:5(7Z,10Z,13Z,16Z,19Z)/20:4(5Z,8Z,11Z,14Z)) (SMP0029723, PW030600)

Organism: Homo sapiens
Category: Metabolite Pathway / Metabolic

Summary
Cardiolipin (CL) is an important component of the inner mitochondrial membrane where it constitutes about 20% of the total lipid composition. It is essential for the optimal function of numerous enzymes that are involved in mitochondrial energy metabolism. (Wikipedia) Cardiolipin biosynthesis occurs mainly in the mitochondria, but there also exists an alternative synthesis route for CDP-diacylglycerol that takes place in the endoplasmic reticulum. This second route may supplement this pathway. All membrane-localized enzymes are coloured dark green in the image. First, dihydroxyacetone phosphate (or glycerone phosphate) from glycolysis is used by the cytosolic enzyme glycerol-3-phosphate dehydrogenase [NAD(+)] to synthesize sn-glycerol 3-phosphate. Second, the mitochondrial outer membrane enzyme glycerol-3-phosphate acyltransferase esterifies an acyl-group to the sn-1 position of sn-glycerol 3-phosphate to form 1-acyl-sn-glycerol 3-phosphate (lysophosphatidic acid or LPA). Third, the enzyme 1-acyl-sn-glycerol-3-phosphate acyltransferase converts LPA into phosphatidic acid (PA or 1,2-diacyl-sn-glycerol 3-phosphate) by esterifying an acyl-group to the sn-2 position of the glycerol backbone. PA is then transferred to the inner mitochondrial membrane to continue cardiolipin synthesis. Fourth, magnesium-dependent phosphatidate cytidylyltransferase catalyzes the conversion of PA into CDP-diacylglycerol. Fifth, CDP-diacylglycerol--glycerol-3-phosphate 3-phosphatidyltransferase synthesizes phosphatidylglycerophosphate (PGP). Sixth, phosphatidylglycerophosphatase and protein-tyrosine phosphatase dephosphorylates PGP to form phosphatidylglycerol (PG). Last, cardiolipin synthase catalyzes the synthesis of cardiolipin by transferring a phosphatidyl group from a second CDP-diacylglycerol to PG. It requires a divalent metal cation cofactor.

Steps
1. NADH + Dihydroxyacetone phosphate + Hydrogen Ion => NAD + Glycerol 3-phosphate; enzyme: Glycerol-3-phosphate dehydrogenase [NAD(+)], cytoplasmic (GPD1)
2. Arachidonyl-CoA + Glycerol 3-phosphate => Coenzyme A + LPA(20:4(5Z,8Z,11Z,14Z)/0:0); enzyme: Glycerol-3-phosphate acyltransferase 1, mitochondrial (GPAM)
3. LPA(20:4(5Z,8Z,11Z,14Z)/0:0) + Arachidonyl-CoA => Coenzyme A + PA(20:4(5Z,8Z,11Z,14Z)/20:4(5Z,8Z,11Z,14Z)); enzyme: 1-acyl-sn-glycerol-3-phosphate acyltransferase epsilon (AGPAT5)
4. Cytidine triphosphate + PA(20:4(5Z,8Z,11Z,14Z)/20:4(5Z,8Z,11Z,14Z)) => Pyrophosphate + CDP-DG(20:4(5Z,8Z,11Z,14Z)/20:4(5Z,8Z,11Z,14Z)); enzyme: Phosphatidate cytidylyltransferase 2 (CDS2); EC 2.7.7.41
5. CDP-DG(20:4(5Z,8Z,11Z,14Z)/20:4(5Z,8Z,11Z,14Z)) + Glycerol 3-phosphate => Cytidine monophosphate + PGP(20:4(5Z,8Z,11Z,14Z)/20:4(5Z,8Z,11Z,14Z)); enzyme: CDP-diacylglycerol--glycerol-3-phosphate 3-phosphatidyltransferase, mitochondrial (PGS1); EC 2.7.8.5
6. Water + PGP(20:4(5Z,8Z,11Z,14Z)/20:4(5Z,8Z,11Z,14Z)) => Phosphate + PG(20:4(5Z,8Z,11Z,14Z)/20:4(5Z,8Z,11Z,14Z)); enzyme: Phosphatidylglycerophosphatase and protein-tyrosine phosphatase 1 (PTPMT1)
7. CDP-DG(22:5(7Z,10Z,13Z,16Z,19Z)/20:4(5Z,8Z,11Z,14Z)) + PG(20:4(5Z,8Z,11Z,14Z)/20:4(5Z,8Z,11Z,14Z)) => CL(20:4(5Z,8Z,11Z,14Z)/20:4(5Z,8Z,11Z,14Z)/22:5(7Z,10Z,13Z,16Z,19Z)/20:4(5Z,8Z,11Z,14Z)) + Cytidine monophosphate; enzyme: Cardiolipin synthase (CRLS1)

Linked pathways
Glycolysis via Dihydroxyacetone phosphate

Proteins
Phosphatidate cytidylyltransferase 2 (CDS2, O95674); Cardiolipin synthase (CRLS1, Q9UJA2); CDP-diacylglycerol--glycerol-3-phosphate 3-phosphatidyltransferase, mitochondrial (PGS1, Q32NB8); Glycerol-3-phosphate acyltransferase 1, mitochondrial (GPAM, Q9HCL2); Glycerol-3-phosphate dehydrogenase [NAD(+)], cytoplasmic (GPD1, P21695); Phosphatidylglycerophosphatase and protein-tyrosine phosphatase 1 (PTPMT1, Q8WUK0); 1-acyl-sn-glycerol-3-phosphate acyltransferase epsilon (AGPAT5, Q9NUQ2)

Metabolites
Arachidonyl-CoA; CDP-DG(20:4(5Z,8Z,11Z,14Z)/20:4(5Z,8Z,11Z,14Z)); CDP-DG(22:5(7Z,10Z,13Z,16Z,19Z)/20:4(5Z,8Z,11Z,14Z)); CL(20:4(5Z,8Z,11Z,14Z)/20:4(5Z,8Z,11Z,14Z)/22:5(7Z,10Z,13Z,16Z,19Z)/20:4(5Z,8Z,11Z,14Z)); Coenzyme A; Cytidine monophosphate; Cytidine triphosphate; Dihydroxyacetone phosphate; Glycerol 3-phosphate; Hydrogen Ion; LPA(20:4(5Z,8Z,11Z,14Z)/0:0); NAD; NADH; PA(20:4(5Z,8Z,11Z,14Z)/20:4(5Z,8Z,11Z,14Z)); PG(20:4(5Z,8Z,11Z,14Z)/20:4(5Z,8Z,11Z,14Z)); PGP(20:4(5Z,8Z,11Z,14Z)/20:4(5Z,8Z,11Z,14Z)); Phosphate; Pyrophosphate; Water

References
PMID 16678169, PMID 21173190, PMID 22409430, PMID 18238778, PMID 16460752, PMID 24549054, PMID 7772607, PMID 14702039, PMID 17974005